Cardiolipin Biosynthesis CL(14:0/15:0/i-15:0/i-24:0) (SMP0273962)

Organism: Mus musculus
Category: Metabolite Pathway / Metabolic

Description
Cardiolipin (CL) is an important component of the inner mitochondrial membrane where it constitutes about 20% of the total lipid composition. It is essential for the optimal function of numerous enzymes that are involved in mitochondrial energy metabolism (Wikipedia). Cardiolipin biosynthesis occurs mainly in the mitochondria, but there also exists an alternative synthesis route for CDP-diacylglycerol that takes place in the endoplasmic reticulum. This second route may supplement this pathway. All membrane-localized enzymes are coloured dark green in the image. First, dihydroxyacetone phosphate (or glycerone phosphate) from glycolysis is used by the cytosolic enzyme glycerol-3-phosphate dehydrogenase [NAD(+)] to synthesize sn-glycerol 3-phosphate. Second, the mitochondrial outer membrane enzyme glycerol-3-phosphate acyltransferase esterifies an acyl-group to the sn-1 position of sn-glycerol 3-phosphate to form 1-acyl-sn-glycerol 3-phosphate (lysophosphatidic acid or LPA). Third, the enzyme 1-acyl-sn-glycerol-3-phosphate acyltransferase converts LPA into phosphatidic acid (PA or 1,2-diacyl-sn-glycerol 3-phosphate) by esterifying an acyl-group to the sn-2 position of the glycerol backbone. PA is then transferred to the inner mitochondrial membrane to continue cardiolipin synthesis. Fourth, magnesium-dependent phosphatidate cytidylyltransferase catalyzes the conversion of PA into CDP-diacylglycerol. Fifth, CDP-diacylglycerol--glycerol-3-phosphate 3-phosphatidyltransferase synthesizes phosphatidylglycerophosphate (PGP). Sixth, phosphatidylglycerophosphatase and protein-tyrosine phosphatase dephosphorylates PGP to form phosphatidylglycerol (PG). Last, cardiolipin synthase catalyzes the synthesis of cardiolipin by transferring a phosphatidyl group from a second CDP-diacylglycerol to PG. It requires a divalent metal cation cofactor.

Reactions among these elements
1. Dihydroxyacetone phosphate + NADH => Glycerol 3-phosphate + NAD; catalyst: Glycerol-3-phosphate dehydrogenase [NAD(+)], cytoplasmic (Gpd1)
2. CDP-DG(14:0/15:0) + Glycerol 3-phosphate => PGP(14:0/15:0) + Cytidine monophosphate; catalyst: CDP-diacylglycerol--glycerol-3-phosphate 3-phosphatidyltransferase, mitochondrial
3. Tetradecanoyl-CoA  + Glycerol 3-phosphate => Coenzyme A + LysoPA(14:0/0:0); catalyst: Glycerol-3-phosphate acyltransferase (Gpam), glycerol-3-phosphate acyltransferase
4. LysoPA(14:0/0:0) + Pentadecanoyl-CoA => Coenzyme A + PA(14:0/15:0); catalyst: 1-Acyl-sn-glycerol-3-phosphate acyltransferase epsilon

Proteins
Glycerol-3-phosphate dehydrogenase [NAD(+)], cytoplasmic (Gpd1, P13707); Glycerol-3-phosphate dehydrogenase [NAD(+)], cytoplasmic (Gpd1, Q5DTS5); 1-Acyl-sn-glycerol-3-phosphate acyltransferase epsilon (Agpat5, Q9D1E8); 1-acyl-sn-glycerol-3-phosphate acyltransferase epsilon (Agpat5, Q8CGN6); Phosphatidate cytidylyltransferase 2 (Cds2, Q99L43); Phosphatidate cytidylyltransferase 2 (Cds2, Q6NSU1); CDP-diacylglycerol--glycerol-3-phosphate 3-phosphatidyltransferase, mitochondrial (Pgs1, Q8BHF7); CDP-diacylglycerol--glycerol-3-phosphate 3-phosphatidyltransferase, mitochondrial (Pgs1, Q8R4R7); Phosphatidylglycerophosphatase and protein-tyrosine phosphatase 1 (Ptpmt1, Q66GT5); Phosphatidylglycerophosphatase and protein-tyrosine phosphatase 1 (Ptpmt1, Q9D622); Glycerol-3-phosphate acyltransferase; Cardiolipin synthase

Genes in the diagram
Gpam, Crls1

Metabolites
CDP-DG(14:0/15:0); CDP-DG(i-15:0/i-24:0); Coenzyme A; Cytidine monophosphate; Cytidine triphosphate; Dihydroxyacetone phosphate; Glycerol 3-phosphate; Hydrogen Ion; LysoPA(14:0/0:0); NAD; NADH; PA(14:0/15:0); Pentadecanoyl-CoA; PG(16:0/16:0); PGP(14:0/15:0); Phosphate; Pyrophosphate; Tetradecanoyl-CoA ; Water

References
PMID 3027100, PMID 3755721, PMID 3015943, PMID 1721057, PMID 16682971, PMID 16141072